Pentose phosphate pathway in Leifsonia xyli subsp. xyli str. CTCB07
Subsystem of Leifsonia xyli subsp. xyli str. CTCB07 (ModelSEED/ProjectNotebooks), a genome-scale metabolic model of Leifsonia xyli subsp. xyli str. CTCB07. It holds 13 reactions and 13 genes.
The model file names no subsystems; reactions are grouped by the subsystem or pathway that their identifiers have in BiGG, VMH, KEGG or MetaCyc, so a group may be only a fragment of its pathway.

1. ATP:D-ribose 5-phosphotransferase (rxn00772), EC 2.7.1.15
   D-Ribose + ATP <-> ribose-5-phosphate + ADP  (cytosol)
   Genes: peg_878

2. ATP:D-ribose-5-phosphate pyrophosphotransferase (rxn00770), EC 2.7.6.1
   ribose-5-phosphate + ATP <-> PRPP + AMP  (cytosol)
   Genes: peg_939

3. D-Ribose-5-phosphate ketol-isomerase (rxn00777), EC 5.3.1.6
   ribose-5-phosphate <-> D-Ribulose5-phosphate  (cytosol)
   Genes: peg_247

4. D-Ribulose-5-phosphate 3-epimerase (rxn01116), EC 5.1.3.1
   D-Ribulose5-phosphate <-> D-Xylulose5-phosphate  (cytosol)
   Genes: peg_488

5. Sedoheptulose-7-phosphate:D-glyceraldehyde-3-phosphate (rxn01200), EC 2.2.1.1
   Sedoheptulose7-phosphate + Glyceraldehyde3-phosphate <-> D-Xylulose5-phosphate + ribose-5-phosphate  (cytosol)
   Genes: peg_554

6. D-Ribose 1,5-phosphomutase (rxn00778), EC 5.4.2.2, 5.4.2.7
   Ribose 1-phosphate <-> ribose-5-phosphate  (cytosol)
   Genes: GAP

7. ATP:D-Gluconate 6-phosphotransferase (rxn01275), EC 2.7.1.12
   GLCN + ATP <-> 6-Phospho-D-gluconate + ADP  (cytosol)
   Genes: peg_933

8. 6-Phospho-D-glucono-1,5-lactone lactonohydrolase (rxn01476), EC 3.1.1.31
   6-phospho-D-glucono-1-5-lactone + H2O <-> 6-Phospho-D-gluconate + H+  (cytosol)
   Genes: peg_549

9. 6-Phospho-D-gluconate:NADP+ 2-oxidoreductase (decarboxylating) (rxn01115), EC 1.1.1.351, 1.1.1.44
   NADP + 6-Phospho-D-gluconate -> CO2 + NADPH + D-Ribulose5-phosphate  (cytosol)
   Genes: peg_1138 or peg_946

10. Deoxyribokinase (rxn01987), EC 2.7.1.15
   deoxyribose-5-phosphate + ADP <-> Thyminose + ATP  (cytosol)
   Genes: peg_878

11. beta-D-Glucose-6-phosphate:NADP+ 1-oxoreductase (rxn01975), EC 1.1.1.49
   beta-D-Glucose 6-phosphate + NADP <-> NADPH + 6-phospho-D-glucono-1-5-lactone + H+  (cytosol)
   Genes: peg_551

12. ATP:2-dehydro-3-deoxy-D-gluconate 6-phosphotransferase (rxn01123), EC 2.7.1.178, 2.7.1.45
   2-keto-3-deoxygluconate + ATP <-> 2-Keto-3-deoxy-6-phosphogluconate + ADP  (cytosol)
   Genes: peg_1181

13. Sedoheptulose-7-phosphate:D-glyceraldehyde-3-phosphate (rxn01333), EC 2.2.1.2
   Sedoheptulose7-phosphate + Glyceraldehyde3-phosphate <-> D-fructose-6-phosphate + D-Erythrose4-phosphate  (cytosol)
   Genes: peg_553

Genes: peg_939, peg_878, peg_247, GAP, peg_549, peg_554, peg_933, peg_551, peg_1181, peg_1138, peg_946, peg_488, peg_553